One subsystem of Path2Models BMID000000142760, a genome-scale metabolic model of Mycobacterium massiliense str. GO 06: 3 reactions and 2 genes.
The model assigns no subsystems; reactions are grouped by the KEGG pathway of their KEGG reaction, so a group may be only a fragment of its pathway. Arrows are two-way because the pipeline did not curate directions.

1. R08042, EC 1.-.-.-
   H2O + 2-hydroxylamino-4,6-dinitrotoluene + 2 NAD(+) <=> 2 H(+) + 2 NADH(2-) + 2,4,6-trinitrotoluene  (intracellular)
   Genes: MYCMA_0429 or MYCMA_1823

2. R08017, EC 1.-.-.-
   2 H(+) + 2 NADH(2-) + 2,4,6-trinitrotoluene <=> 4-hydroxylamino-2,6-dinitrotoluene + H2O + 2 NAD(+)  (intracellular)
   Genes: MYCMA_0429 or MYCMA_1823

3. R08014, EC 1.-.-.-, 1.7.1.-
   2 H(+) + 2,4,6-trinitrotoluene + 2 NADPH <=> 4-hydroxylamino-2,6-dinitrotoluene + H2O + 2 NADP(+)  (intracellular)
   Genes: MYCMA_0429 or MYCMA_1823

Subsystem: Nitrotoluene degradation